One subsystem of EbieneusiH348 (maureencarey/paradigm), a genome-scale metabolic model of an organism or community that the file does not name: 3 reactions and 1 gene.
The model file names no subsystems; reactions are grouped by the subsystem or pathway that their identifiers have in BiGG, VMH, KEGG or MetaCyc, so a group may be only a fragment of its pathway.

- Folate + H+ + NADH → 7,8-Dihydrofolate + NAD+ in the cytosol. Dihydrofolate:NAD+ oxidoreductase (EC 1.5.1.3), encoded by EBI_22497-t26_1-p1.
- Folate + 2 H+ + 2 NADH → 2 NAD+ + 5,6,7,8-Tetrahydrofolate in the cytosol. 5,6,7,8-Tetrahydrofolate:NAD+ oxidoreductase (EC 1.5.1.3), encoded by EBI_22497-t26_1-p1.
- Folate + 2 H+ + 2 NADPH → 2 NADP+ + 5,6,7,8-Tetrahydrofolate in the cytosol. 5,6,7,8-Tetrahydrofolate:NADP+ oxidoreductase (EC 1.5.1.3), encoded by EBI_22497-t26_1-p1.

Subsystem: Folate biosynthesis